One subsystem of Andres (Talon-Jost/SynCom), a genome-scale metabolic model of an organism or community that the file does not name: 3 reactions.

1. GDPmannose 3,5-epimerase, EC 5.1.3.18
   GDP-mannose ⇌ GDP-L-galactose  (cytosol)

2. rxn07493, EC 2.7.7.69
   Phosphate + H+ + GDP-L-galactose → GDP + L-Galactose 1-phosphate  (cytosol)

3. rxn07487, EC 5.1.3.18
   GDP-mannose ⇌ GDP-L-gulose  (cytosol)

Subsystem: VTC2 cycle